Transport in an organism or community that the file does not name (part 3 of 3)
Subsystem of pairedModel_1A01_Kbase.sbml_3B05_Kbase (ashi198/FBA_analysis), a genome-scale metabolic model of an organism or community that the file does not name. It holds 314 reactions.
The model file names no subsystems; reactions are grouped by the subsystem or pathway that their identifiers have in BiGG, VMH, KEGG or MetaCyc, so a group may be only a fragment of its pathway.

- H plus [extracellular space] + Guanosine [extracellular space] ⇌ H plus [cytosol_0] + Guanosine [cytosol_0]. TRANS RXNBWI 115572cemaizeexpGUANOSINE, no gene assigned. PROTEIN_ASSOCIATION:3B05.fsa_assembly.RAST.CDS.2066
- H plus [extracellular space] + 2 Oxoglutarate [extracellular space] ⇌ H plus [cytosol_0] + 2 Oxoglutarate [cytosol_0]. Transport of a ketoglutarate extracellular, no gene assigned. PROTEIN_ASSOCIATION:3B05.fsa_assembly.RAST.CDS.2602
- H plus [extracellular space] + Cd2 plus [cytosol_0] + K plus [extracellular space] ⇌ H plus [cytosol_0] + Cd2 plus [extracellular space] + K plus [cytosol_0]. cadminum transport out via antiport, no gene assigned. PROTEIN_ASSOCIATION:3B05.fsa_assembly.RAST.CDS.1766
- H plus [extracellular space] + Aminoethanol [extracellular space] ⇌ H plus [cytosol_0] + Aminoethanol [cytosol_0]. ethanolamine transport inout via proton symport, no gene assigned. PROTEIN_ASSOCIATION:3B05.fsa_assembly.RAST.CDS.1099
- H plus [extracellular space] + L Glutamate [extracellular space] ⇌ H plus [cytosol_0] + L Glutamate [cytosol_0]. TRANS RXNBWI 115637cemaizeexpGLT, no gene assigned. PROTEIN_ASSOCIATION:3B05.fsa_assembly.RAST.CDS.1790
- Na plus [extracellular space] + L Glutamate [extracellular space] ⇌ L Glutamate [cytosol_0] + Na plus [cytosol_0]. Na plus glutamate symport, no gene assigned. PROTEIN_ASSOCIATION:3B05.fsa_assembly.RAST.CDS.1790
- L Proline [extracellular space] + Na plus [extracellular space] ⇌ L Proline [cytosol_0] + Na plus [cytosol_0]. Na plus Proline L symporter, no gene assigned. PROTEIN_ASSOCIATION:3B05.fsa_assembly.RAST.CDS.601
- H plus [extracellular space] + L Proline [extracellular space] ⇌ H plus [cytosol_0] + L Proline [cytosol_0]. TRANS RXNBWI 115637cemaizeexpPRO, no gene assigned. PROTEIN_ASSOCIATION:Unknown
- H plus [extracellular space] + Sulfate [extracellular space] ⇌ H plus [cytosol_0] + Sulfate [cytosol_0]. sulfate transport in via proton symport, no gene assigned. PROTEIN_ASSOCIATION:(3B05.fsa_assembly.RAST.CDS.2739 or 3B05.fsa_assembly.RAST.CDS.1064 or 3B05.fsa_assembly.RAST.CDS.2011)
- H plus [extracellular space] + Choline [extracellular space] ⇌ H plus [cytosol_0] + Choline [cytosol_0]. TRANS RXN 99cp, no gene assigned. PROTEIN_ASSOCIATION:(3B05.fsa_assembly.RAST.CDS.2742 or 3B05.fsa_assembly.RAST.CDS.1247)
- H plus [extracellular space] + Uracil [extracellular space] ⇌ H plus [cytosol_0] + Uracil [cytosol_0]. Uracil permease, no gene assigned. PROTEIN_ASSOCIATION:(3B05.fsa_assembly.RAST.CDS.3194 or 3B05.fsa_assembly.RAST.CDS.1736 or 3B05.fsa_assembly.RAST.CDS.3194)
- H plus [extracellular space] + L Malate [extracellular space] ⇌ H plus [cytosol_0] + L Malate [cytosol_0]. Maltose permease MAL31, no gene assigned. PROTEIN_ASSOCIATION:3B05.fsa_assembly.RAST.CDS.2602
- H plus [extracellular space] + L Lysine [cytosol_0] ⇌ H plus [cytosol_0] + L Lysine [extracellular space]. L lysine transport out via proton antiport reversible, no gene assigned. PROTEIN_ASSOCIATION:(3B05.fsa_assembly.RAST.CDS.3127 or 3B05.fsa_assembly.RAST.CDS.2102)
- ATP [cytosol_0] + H2O [cytosol_0] + L Lysine [extracellular space] → H plus [cytosol_0] + ADP [cytosol_0] + Phosphate [cytosol_0] + L Lysine [cytosol_0]. ATP phosphohydrolase polar amino acid importing, no gene assigned. PROTEIN_ASSOCIATION:3B05.fsa_assembly.RAST.CDS.1381
- H plus [extracellular space] + Adenine [extracellular space] ⇌ H plus [cytosol_0] + Adenine [cytosol_0]. TRANS RXN 198ce, no gene assigned. PROTEIN_ASSOCIATION:3B05.fsa_assembly.RAST.CDS.2066
- 2 H plus [extracellular space] + Li plus [cytosol_0] ⇌ 2 H plus [cytosol_0] + Li plus [extracellular space]. Li plus proton antiport, no gene assigned. PROTEIN_ASSOCIATION:3B05.fsa_assembly.RAST.CDS.2377
- H plus [extracellular space] + Glycine [extracellular space] ⇌ H plus [cytosol_0] + Glycine [cytosol_0]. TRANS RXNBWI 115637cemaizeexpGLY, no gene assigned. PROTEIN_ASSOCIATION:Unknown
- H plus [extracellular space] + BIOT [extracellular space] ⇌ H plus [cytosol_0] + BIOT [cytosol_0]. Biotin uptake, no gene assigned. PROTEIN_ASSOCIATION:Unknown
- H plus [extracellular space] + L Isoleucine [extracellular space] ⇌ H plus [cytosol_0] + L Isoleucine [cytosol_0]. TRANS RXNBWI 115637cemaizeexpILE, no gene assigned. PROTEIN_ASSOCIATION:Unknown
- H plus [extracellular space] + Folate [extracellular space] ⇌ H plus [cytosol_0] + Folate [cytosol_0]. folate transport via proton simport, no gene assigned. PROTEIN_ASSOCIATION:Unknown
- H plus [extracellular space] + S Adenosyl L methionine [extracellular space] ⇌ H plus [cytosol_0] + S Adenosyl L methionine [cytosol_0]. S adenosylmethionine permease SAM3, no gene assigned. PROTEIN_ASSOCIATION:Unknown
- H plus [extracellular space] + Spermidine [cytosol_0] ⇌ H plus [cytosol_0] + Spermidine [extracellular space]. spermidine transport in via proton antiport, no gene assigned. PROTEIN_ASSOCIATION:Unknown
- H plus [extracellular space] + L Glutamine [extracellular space] ⇌ H plus [cytosol_0] + L Glutamine [cytosol_0]. TRANS RXNBWI 115637cemaizeexpGLN, no gene assigned. PROTEIN_ASSOCIATION:Unknown
- H plus [extracellular space] + L Valine [extracellular space] ⇌ H plus [cytosol_0] + L Valine [cytosol_0]. TRANS RXNBWI 115637cemaizeexpVAL, no gene assigned. PROTEIN_ASSOCIATION:Unknown
- H plus [extracellular space] + L Methionine [extracellular space] ⇌ H plus [cytosol_0] + L Methionine [cytosol_0]. TRANS RXNBWI 115637cemaizeexpMET, no gene assigned. PROTEIN_ASSOCIATION:Unknown
- H plus [extracellular space] + L Alanine [extracellular space] ⇌ H plus [cytosol_0] + L Alanine [cytosol_0]. TRANS RXNBWI 115637cemaizeexpL ALPHA ALANINE, no gene assigned. PROTEIN_ASSOCIATION:Unknown
- H plus [extracellular space] + Riboflavin [extracellular space] ⇌ H plus [cytosol_0] + Riboflavin [cytosol_0]. riboflavin transport in via proton symport, no gene assigned. PROTEIN_ASSOCIATION:Unknown
- H plus [extracellular space] + PAN [extracellular space] ⇌ H plus [cytosol_0] + PAN [cytosol_0]. Pantothenate reversible transport via proton symport, no gene assigned. PROTEIN_ASSOCIATION:Unknown
- H plus [extracellular space] + L Serine [extracellular space] ⇌ H plus [cytosol_0] + L Serine [cytosol_0]. TRANS RXNBWI 115637cemaizeexpSER, no gene assigned. PROTEIN_ASSOCIATION:Unknown
- H plus [extracellular space] + L Threonine [extracellular space] ⇌ H plus [cytosol_0] + L Threonine [cytosol_0]. TRANS RXNBWI 115637cemaizeexpTHR, no gene assigned. PROTEIN_ASSOCIATION:Unknown
- H plus [extracellular space] + L Cysteine [extracellular space] ⇌ H plus [cytosol_0] + L Cysteine [cytosol_0]. TRANS RXNBWI 115637cemaizeexpCYS, no gene assigned. PROTEIN_ASSOCIATION:Unknown
- H plus [extracellular space] + Putrescine [extracellular space] ⇌ H plus [cytosol_0] + Putrescine [cytosol_0]. Transport of putrescine extracellular, no gene assigned. PROTEIN_ASSOCIATION:Unknown
- H plus [extracellular space] + L Arginine [extracellular space] ⇌ H plus [cytosol_0] + L Arginine [cytosol_0]. TRANS RXNBWI 115637cemaizeexpARG, no gene assigned. PROTEIN_ASSOCIATION:Unknown
- Ornithine [cytosol_0] + L Arginine [extracellular space] ⇌ Ornithine [extracellular space] + L Arginine [cytosol_0]. arginineornithine antiporter periplasm, no gene assigned. PROTEIN_ASSOCIATION:3B05.fsa_assembly.RAST.CDS.454
- ATP [cytosol_0] + H2O [cytosol_0] + Ornithine [extracellular space] → H plus [cytosol_0] + ADP [cytosol_0] + Phosphate [cytosol_0] + Ornithine [cytosol_0]. ornithine transport via ABC system, no gene assigned. PROTEIN_ASSOCIATION:3B05.fsa_assembly.RAST.CDS.1381
- H plus [extracellular space] + L Tyrosine [extracellular space] ⇌ H plus [cytosol_0] + L Tyrosine [cytosol_0]. TRANS RXNBWI 115637cemaizeexpTYR, no gene assigned. PROTEIN_ASSOCIATION:Unknown
- H plus [extracellular space] + Thiamin [extracellular space] ⇌ H plus [cytosol_0] + Thiamin [cytosol_0]. Thiamine transporter, no gene assigned. PROTEIN_ASSOCIATION:Unknown
- H plus [extracellular space] + L Tryptophan [extracellular space] ⇌ H plus [cytosol_0] + L Tryptophan [cytosol_0]. TRANS RXNBWI 115637cemaizeexpTRP, no gene assigned. PROTEIN_ASSOCIATION:Unknown
- H plus [extracellular space] + L Asparagine [extracellular space] ⇌ H plus [cytosol_0] + L Asparagine [cytosol_0]. TRANS RXNBWI 115637cemaizeexpASN, no gene assigned. PROTEIN_ASSOCIATION:Unknown
- H plus [extracellular space] + L Leucine [extracellular space] ⇌ H plus [cytosol_0] + L Leucine [cytosol_0]. TRANS RXNBWI 115637cemaizeexpLEU, no gene assigned. PROTEIN_ASSOCIATION:Unknown
- H plus [extracellular space] + L Phenylalanine [extracellular space] ⇌ H plus [cytosol_0] + L Phenylalanine [cytosol_0]. TRANS RXNBWI 115637cemaizeexpPHE, no gene assigned. PROTEIN_ASSOCIATION:Unknown
- H plus [extracellular space] + L Histidine [extracellular space] ⇌ H plus [cytosol_0] + L Histidine [cytosol_0]. TRANS RXNBWI 115637cemaizeexpHIS, no gene assigned. PROTEIN_ASSOCIATION:Unknown
- Na plus [extracellular space] + PAN [extracellular space] ⇌ Na plus [cytosol_0] + PAN [cytosol_0]. TRANS RXN 117cp, no gene assigned. PROTEIN_ASSOCIATION:3B05.fsa_assembly.RAST.CDS.2851
- Na plus [extracellular space] + Malonate [extracellular space] ⇌ Na plus [cytosol_0] + Malonate [cytosol_0]. transport of malonate extraorganism cytosolsecondary symport, no gene assigned. PROTEIN_ASSOCIATION:(3B05.fsa_assembly.RAST.CDS.2034 and 3B05.fsa_assembly.RAST.CDS.2035)
- Na plus [extracellular space] + L Malate [extracellular space] ⇌ L Malate [cytosol_0] + Na plus [cytosol_0]. Na plus malate symporter, no gene assigned. PROTEIN_ASSOCIATION:3B05.fsa_assembly.RAST.CDS.2602
- ATP [cytosol_0] + H2O [cytosol_0] + Spermidine [extracellular space] → H plus [cytosol_0] + ADP [cytosol_0] + Phosphate [cytosol_0] + Spermidine [cytosol_0]. spermidine transport via ABC system, no gene assigned. PROTEIN_ASSOCIATION:((3B05.fsa_assembly.RAST.CDS.242 and (3B05.fsa_assembly.RAST.CDS.439 or 3B05.fsa_assembly.RAST.CDS.517) and (3B05.fsa_assembly.RAST.CDS.519 or 3B05.fsa_assembly.RAST.CDS.441) and (3B05.fsa_assembly.RAST.CDS.440 or 3B05.fsa_assembly.RAST.CDS.518)) or (3B05.fsa_assembly.RAST.CDS.1170 or 3B05.fsa_assembly.RAST.CDS.239))
- K plus [cytosol_0] → K plus [extracellular space]. TRANS RXN 187ce, no gene assigned. PROTEIN_ASSOCIATION:3B05.fsa_assembly.RAST.CDS.1635
- H plus [extracellular space] + Arsenite [cytosol_0] → H plus [cytosol_0] + Arsenite [extracellular space]. arsenite proton antiport, no gene assigned. PROTEIN_ASSOCIATION:3B05.fsa_assembly.RAST.CDS.1528
- Arsenite [cytosol_0] ⇌ Arsenite [extracellular space]. arsenite transp or ter via unip or t, no gene assigned. PROTEIN_ASSOCIATION:3B05.fsa_assembly.RAST.CDS.2793
- H plus [extracellular space] + Mn2 plus [extracellular space] → H plus [cytosol_0] + Mn2 plus [cytosol_0]. manganese transport in via proton symport, no gene assigned. PROTEIN_ASSOCIATION:Unknown
- Phosphoenolpyruvate [cytosol_0] + D Glucose [extracellular space] → Pyruvate [cytosol_0] + D glucose 6 phosphate [cytosol_0]. D glucose transport via PEP Pyr PTS, no gene assigned. PROTEIN_ASSOCIATION:3B05.fsa_assembly.RAST.CDS.2882
- Phosphoenolpyruvate [cytosol_0] + Salicin [extracellular space] ⇌ Pyruvate [cytosol_0] + Salicin 6P [cytosol_0]. salicin transport via PEP Pyr PTS, no gene assigned. PROTEIN_ASSOCIATION:3B05.fsa_assembly.RAST.CDS.2882
- Phosphoenolpyruvate [cytosol_0] + GLUM [extracellular space] ⇌ Pyruvate [cytosol_0] + D Glucosamine phosphate [cytosol_0]. D glucosamine transport via PEP Pyr PTS, no gene assigned. PROTEIN_ASSOCIATION:3B05.fsa_assembly.RAST.CDS.2882
- Phosphoenolpyruvate [cytosol_0] + D Fructose [extracellular space] ⇌ Pyruvate [cytosol_0] + D fructose 1 phosphate [cytosol_0]. D fructose transport via PEP Pyr PTS, no gene assigned. PROTEIN_ASSOCIATION:3B05.fsa_assembly.RAST.CDS.2882
- Phosphoenolpyruvate [cytosol_0] + D Mannitol [extracellular space] ⇌ Pyruvate [cytosol_0] + D mannitol 1 phosphate [cytosol_0]. mannitol transport via PEP Pyr PTS, no gene assigned. PROTEIN_ASSOCIATION:3B05.fsa_assembly.RAST.CDS.2882
- Phosphoenolpyruvate [cytosol_0] + Maltose [extracellular space] ⇌ Pyruvate [cytosol_0] + maltose 6 phosphate [cytosol_0]. maltose transport via PEP Pyr PTS, no gene assigned. PROTEIN_ASSOCIATION:3B05.fsa_assembly.RAST.CDS.2882
- Phosphoenolpyruvate [cytosol_0] + Sucrose [extracellular space] ⇌ Pyruvate [cytosol_0] + 6 Phosphosucrose [cytosol_0]. sucrose transport via PEP Pyr PTS, no gene assigned. PROTEIN_ASSOCIATION:3B05.fsa_assembly.RAST.CDS.2882
- Phosphoenolpyruvate [cytosol_0] + Dulcose [extracellular space] ⇌ Pyruvate [cytosol_0] + Galactitol 1 phosphate [cytosol_0]. Galactitol transport via PEP Pyr PTS, no gene assigned. PROTEIN_ASSOCIATION:3B05.fsa_assembly.RAST.CDS.2882
- Phosphoenolpyruvate [cytosol_0] + N Acetyl D glucosamine [extracellular space] ⇌ Pyruvate [cytosol_0] + N Acetyl D glucosamine 6 phosphate [cytosol_0]. N Acetyl D glucosamine transport via PEP Pyr PTS, no gene assigned. PROTEIN_ASSOCIATION:3B05.fsa_assembly.RAST.CDS.2882
- Phosphoenolpyruvate [cytosol_0] + Ursin [extracellular space] ⇌ Pyruvate [cytosol_0] + Arbutin 6P [cytosol_0]. arbutin transport via PEP Pyr PTS, no gene assigned. PROTEIN_ASSOCIATION:3B05.fsa_assembly.RAST.CDS.2882
- Phosphoenolpyruvate [cytosol_0] + Sorbitol [extracellular space] ⇌ Pyruvate [cytosol_0] + Sorbitol 6 phosphate [cytosol_0]. D sorbitol transport via PEP Pyr PTS periplasm, no gene assigned. PROTEIN_ASSOCIATION:3B05.fsa_assembly.RAST.CDS.2882
- Phosphoenolpyruvate [cytosol_0] + D Mannose [extracellular space] ⇌ Pyruvate [cytosol_0] + D mannose 6 phosphate [cytosol_0]. D mannose transport via PEP Pyr PTS, no gene assigned. PROTEIN_ASSOCIATION:3B05.fsa_assembly.RAST.CDS.2882
- Phosphoenolpyruvate [cytosol_0] + TRHL [extracellular space] ⇌ Pyruvate [cytosol_0] + Trehalose 6 phosphate [cytosol_0]. trehalose transport via PEP Pyr PTS, no gene assigned. PROTEIN_ASSOCIATION:3B05.fsa_assembly.RAST.CDS.2882
- O2 [extracellular space] → O2 [cytosol_0]. TRANS RXNAVI 26568ce, no gene assigned. PROTEIN_ASSOCIATION:Unknown
- CO2 [extracellular space] ⇌ CO2 [cytosol_0]. CO2 transporter via diffusion, no gene assigned. PROTEIN_ASSOCIATION:Unknown
- ATP [cytosol_0] + H2O [cytosol_0] + Pb [cytosol_0] → H plus [cytosol_0] + ADP [cytosol_0] + Phosphate [cytosol_0] + Pb [extracellular space]. Lead Pb plus 2 ABC transporter, no gene assigned. PROTEIN_ASSOCIATION:3B05.fsa_assembly.RAST.CDS.1568
- ATP [cytosol_0] + H2O [cytosol_0] + Xylose [extracellular space] → H plus [cytosol_0] + ADP [cytosol_0] + Phosphate [cytosol_0] + Xylose [cytosol_0]. D xylose transport via ABC system, no gene assigned. PROTEIN_ASSOCIATION:(3B05.fsa_assembly.RAST.CDS.2018 or 3B05.fsa_assembly.RAST.CDS.2017 or 3B05.fsa_assembly.RAST.CDS.2016)
- ATP [cytosol_0] + H2O [cytosol_0] + Cd2 plus [cytosol_0] → H plus [cytosol_0] + ADP [cytosol_0] + Phosphate [cytosol_0] + Cd2 plus [extracellular space]. Cadmium translocating P type ATPase, no gene assigned. PROTEIN_ASSOCIATION:3B05.fsa_assembly.RAST.CDS.1568
- ATP [cytosol_0] + H2O [cytosol_0] + Cbl [extracellular space] → H plus [cytosol_0] + ADP [cytosol_0] + Phosphate [cytosol_0] + Cbl [cytosol_0]. ABC 5 RXNcp, no gene assigned. PROTEIN_ASSOCIATION:(3B05.fsa_assembly.RAST.CDS.2137 or 3B05.fsa_assembly.RAST.CDS.3024)
- H2O [cytosol_0] + D Glucose [cytosol_0] + Ubiquinone 8 [extracellular space] → H plus [cytosol_0] + GLCN [cytosol_0] + Ubiquinol 8 [extracellular space]. Glucose dehydrogenase ubiquinone 8 as acceptor periplasm, no gene assigned. PROTEIN_ASSOCIATION:3B05.fsa_assembly.RAST.CDS.819
- ATP [cytosol_0] + H2O [cytosol_0] + Urea [extracellular space] → H plus [cytosol_0] + ADP [cytosol_0] + Phosphate [cytosol_0] + Urea [cytosol_0]. Urea ABC transport, no gene assigned. PROTEIN_ASSOCIATION:((3B05.fsa_assembly.RAST.CDS.2817 or 3B05.fsa_assembly.RAST.CDS.566) or (3B05.fsa_assembly.RAST.CDS.2818 or 3B05.fsa_assembly.RAST.CDS.565) or (3B05.fsa_assembly.RAST.CDS.2815 or 3B05.fsa_assembly.RAST.CDS.568) or (3B05.fsa_assembly.RAST.CDS.2816 or 3B05.fsa_assembly.RAST.CDS.567) or (3B05.fsa_assembly.RAST.CDS.2814 or 3B05.fsa_assembly.RAST.CDS.569))
- ATP [cytosol_0] + H2O [cytosol_0] + L Leucine [extracellular space] → H plus [cytosol_0] + ADP [cytosol_0] + Phosphate [cytosol_0] + L Leucine [cytosol_0]. nonpolar amino acid transporting ATPase, no gene assigned. PROTEIN_ASSOCIATION:(3B05.fsa_assembly.RAST.CDS.1816 or 3B05.fsa_assembly.RAST.CDS.869 or 3B05.fsa_assembly.RAST.CDS.866 or 3B05.fsa_assembly.RAST.CDS.868 or (3B05.fsa_assembly.RAST.CDS.1815 or 3B05.fsa_assembly.RAST.CDS.867) or 3B05.fsa_assembly.RAST.CDS.870)
- ATP [cytosol_0] + H2O [cytosol_0] + Cys Gly [extracellular space] → H plus [cytosol_0] + ADP [cytosol_0] + Phosphate [cytosol_0] + Cys Gly [cytosol_0]. oligopeptide transporting ATPase, no gene assigned. PROTEIN_ASSOCIATION:(3B05.fsa_assembly.RAST.CDS.3006 or 3B05.fsa_assembly.RAST.CDS.3008 or 3B05.fsa_assembly.RAST.CDS.3010)
- R 3 Hydroxybutanoate [extracellular space] ⇌ R 3 Hydroxybutanoate [cytosol_0]. transport of r 3 hydroxybutanoate extraorganism cytosolpassive, no gene assigned. PROTEIN_ASSOCIATION:3B05.fsa_assembly.RAST.CDS.3104
- NH3 [extracellular space] ⇌ NH3 [cytosol_0]. TRANS RXN 173ce, no gene assigned. PROTEIN_ASSOCIATION:(3B05.fsa_assembly.RAST.CDS.2531 or 3B05.fsa_assembly.RAST.CDS.1432)
- ATP [cytosol_0] + H2O [cytosol_0] + Ni2 plus [extracellular space] → H plus [cytosol_0] + ADP [cytosol_0] + Phosphate [cytosol_0] + Ni2 plus [cytosol_0]. nickel transport via ABC system, no gene assigned. PROTEIN_ASSOCIATION:(3B05.fsa_assembly.RAST.CDS.3009 or (3B05.fsa_assembly.RAST.CDS.1269 or 3B05.fsa_assembly.RAST.CDS.3007))
- ATP [cytosol_0] + H2O [cytosol_0] + L Histidine [extracellular space] → H plus [cytosol_0] + ADP [cytosol_0] + Phosphate [cytosol_0] + L Histidine [cytosol_0]. ATP phosphohydrolase polar amino acid importing, no gene assigned. PROTEIN_ASSOCIATION:3B05.fsa_assembly.RAST.CDS.1381
- ATP [cytosol_0] + H2O [cytosol_0] + Taurine [extracellular space] → H plus [cytosol_0] + ADP [cytosol_0] + Phosphate [cytosol_0] + Taurine [cytosol_0]. ATP phosphohydrolase taurine importing, no gene assigned. PROTEIN_ASSOCIATION:(3B05.fsa_assembly.RAST.CDS.1761 or 3B05.fsa_assembly.RAST.CDS.1762 or 3B05.fsa_assembly.RAST.CDS.1763)
- ATP [cytosol_0] + H2O [cytosol_0] + Putrescine [extracellular space] → H plus [cytosol_0] + ADP [cytosol_0] + Phosphate [cytosol_0] + Putrescine [cytosol_0]. putrescine transport via ABC system, no gene assigned. PROTEIN_ASSOCIATION:(((3B05.fsa_assembly.RAST.CDS.518 or 3B05.fsa_assembly.RAST.CDS.440) and 3B05.fsa_assembly.RAST.CDS.242 and (3B05.fsa_assembly.RAST.CDS.441 or 3B05.fsa_assembly.RAST.CDS.519) and (3B05.fsa_assembly.RAST.CDS.517 or 3B05.fsa_assembly.RAST.CDS.439)) or (3B05.fsa_assembly.RAST.CDS.1170 or 3B05.fsa_assembly.RAST.CDS.239) or (3B05.fsa_assembly.RAST.CDS.520 or 3B05.fsa_assembly.RAST.CDS.442))
- ATP [cytosol_0] + H2O [cytosol_0] + Amylotriose [extracellular space] → H plus [cytosol_0] + ADP [cytosol_0] + Phosphate [cytosol_0] + Amylotriose [cytosol_0]. ATP phosphohydrolase disaccharide importing, no gene assigned. PROTEIN_ASSOCIATION:3B05.fsa_assembly.RAST.CDS.245
- ATP [cytosol_0] + H2O [cytosol_0] + Heme [extracellular space] → H plus [cytosol_0] + ADP [cytosol_0] + Phosphate [cytosol_0] + Heme [cytosol_0]. Heme transport via ABC system, no gene assigned. PROTEIN_ASSOCIATION:(3B05.fsa_assembly.RAST.CDS.355 or 3B05.fsa_assembly.RAST.CDS.357 or 3B05.fsa_assembly.RAST.CDS.354 or 3B05.fsa_assembly.RAST.CDS.356)
- ATP [cytosol_0] + H2O [cytosol_0] + Maltose [extracellular space] → H plus [cytosol_0] + ADP [cytosol_0] + Phosphate [cytosol_0] + Maltose [cytosol_0]. TRANS RXNAVI 26732cebrachyexpCPD 3609, no gene assigned. PROTEIN_ASSOCIATION:(3B05.fsa_assembly.RAST.CDS.245 or (3B05.fsa_assembly.RAST.CDS.240 or 3B05.fsa_assembly.RAST.CDS.1205 or 3B05.fsa_assembly.RAST.CDS.1169) or (3B05.fsa_assembly.RAST.CDS.1168 or 3B05.fsa_assembly.RAST.CDS.2723 or 3B05.fsa_assembly.RAST.CDS.1204))
- Arsenate [cytosol_0] → Arsenate [extracellular space]. Arsenate transporter, no gene assigned. PROTEIN_ASSOCIATION:3B05.fsa_assembly.RAST.CDS.2793
- ATP [cytosol_0] + H2O [cytosol_0] + BET [extracellular space] → H plus [cytosol_0] + ADP [cytosol_0] + Phosphate [cytosol_0] + BET [cytosol_0]. Glycine betaine transport via ABC system, no gene assigned. PROTEIN_ASSOCIATION:(3B05.fsa_assembly.RAST.CDS.3242 or 3B05.fsa_assembly.RAST.CDS.3243 or 3B05.fsa_assembly.RAST.CDS.3244)
- ATP [cytosol_0] + H2O [cytosol_0] + Sulfate [extracellular space] → H plus [cytosol_0] + ADP [cytosol_0] + Phosphate [cytosol_0] + Sulfate [cytosol_0]. sulfate transporting ATPase, no gene assigned. PROTEIN_ASSOCIATION:3B05.fsa_assembly.RAST.CDS.1848
- ATP [cytosol_0] + H2O [cytosol_0] + fe3 [extracellular space] → H plus [cytosol_0] + ADP [cytosol_0] + Phosphate [cytosol_0] + fe3 [cytosol_0]. ATP phosphohydrolase ferric ion transporting, no gene assigned. PROTEIN_ASSOCIATION:Unknown
- ATP [cytosol_0] + H2O [cytosol_0] + L Proline [extracellular space] → H plus [cytosol_0] + ADP [cytosol_0] + Phosphate [cytosol_0] + L Proline [cytosol_0]. nonpolar amino acid transporting ATPase, no gene assigned. PROTEIN_ASSOCIATION:(3B05.fsa_assembly.RAST.CDS.3242 or 3B05.fsa_assembly.RAST.CDS.3243 or 3B05.fsa_assembly.RAST.CDS.3244)
- Co2 plus [cytosol_0] ⇌ Co2 plus [extracellular space]. cobalt Co plus 2 transport via diffusion extracellular to periplasm, no gene assigned. PROTEIN_ASSOCIATION:3B05.fsa_assembly.RAST.CDS.823
- Cl [cytosol_0] ⇌ Cl [extracellular space]. chloride Cl 1 transport via diffusion extracellular to periplasm, no gene assigned. PROTEIN_ASSOCIATION:(3B05.fsa_assembly.RAST.CDS.1466 or 3B05.fsa_assembly.RAST.CDS.1466)
- ATP [cytosol_0] + H2O [cytosol_0] + Hg2 plus [cytosol_0] → H plus [cytosol_0] + ADP [cytosol_0] + Phosphate [cytosol_0] + Hg2 plus [extracellular space]. Mercury Hg plus 2 ABC transporter periplasm, no gene assigned. PROTEIN_ASSOCIATION:3B05.fsa_assembly.RAST.CDS.1568
- ATP [cytosol_0] + H2O [cytosol_0] + L Arginine [extracellular space] → H plus [cytosol_0] + ADP [cytosol_0] + Phosphate [cytosol_0] + L Arginine [cytosol_0]. ATP phosphohydrolase polar amino acid importing, no gene assigned. PROTEIN_ASSOCIATION:3B05.fsa_assembly.RAST.CDS.1384
- ATP [cytosol_0] + H2O [cytosol_0] + Maltohexaose [extracellular space] → H plus [cytosol_0] + ADP [cytosol_0] + Phosphate [cytosol_0] + Maltohexaose [cytosol_0]. maltohexaose transport via ABC system periplasm, no gene assigned. PROTEIN_ASSOCIATION:3B05.fsa_assembly.RAST.CDS.245
- ATP [cytosol_0] + H2O [cytosol_0] + L Isoleucine [extracellular space] → H plus [cytosol_0] + ADP [cytosol_0] + Phosphate [cytosol_0] + L Isoleucine [cytosol_0]. nonpolar amino acid transporting ATPase, no gene assigned. PROTEIN_ASSOCIATION:(3B05.fsa_assembly.RAST.CDS.869 or 3B05.fsa_assembly.RAST.CDS.866 or 3B05.fsa_assembly.RAST.CDS.868 or (3B05.fsa_assembly.RAST.CDS.1815 or 3B05.fsa_assembly.RAST.CDS.867) or 3B05.fsa_assembly.RAST.CDS.870)
- ATP [cytosol_0] + H2O [cytosol_0] + Vitamin B12 [extracellular space] → H plus [cytosol_0] + ADP [cytosol_0] + Phosphate [cytosol_0] + Vitamin B12 [cytosol_0]. Vitamin ABC transport, no gene assigned. PROTEIN_ASSOCIATION:3B05.fsa_assembly.RAST.CDS.3024
- ATP [cytosol_0] + H2O [cytosol_0] + L Glutamine [extracellular space] → H plus [cytosol_0] + ADP [cytosol_0] + Phosphate [cytosol_0] + L Glutamine [cytosol_0]. ATP phosphohydrolase polar amino acid importing, no gene assigned. PROTEIN_ASSOCIATION:3B05.fsa_assembly.RAST.CDS.2747
- ATP [cytosol_0] + H2O [cytosol_0] + L Valine [extracellular space] → H plus [cytosol_0] + ADP [cytosol_0] + Phosphate [cytosol_0] + L Valine [cytosol_0]. nonpolar amino acid transporting ATPase, no gene assigned. PROTEIN_ASSOCIATION:(3B05.fsa_assembly.RAST.CDS.869 or 3B05.fsa_assembly.RAST.CDS.866 or 3B05.fsa_assembly.RAST.CDS.868 or (3B05.fsa_assembly.RAST.CDS.867 or 3B05.fsa_assembly.RAST.CDS.1815) or 3B05.fsa_assembly.RAST.CDS.870)
- Methanol [extracellular space] ⇌ Methanol [cytosol_0]. Methanol diffusion, no gene assigned. PROTEIN_ASSOCIATION:Unknown
- ATP [cytosol_0] + H2O [cytosol_0] + Thiamin [extracellular space] → H plus [cytosol_0] + ADP [cytosol_0] + Phosphate [cytosol_0] + Thiamin [cytosol_0]. thiamine transport via ABC system, no gene assigned. PROTEIN_ASSOCIATION:(3B05.fsa_assembly.RAST.CDS.1076 and 3B05.fsa_assembly.RAST.CDS.1078 and 3B05.fsa_assembly.RAST.CDS.1077)
- ATP [cytosol_0] + H2O [cytosol_0] + tungstate [extracellular space] → H plus [cytosol_0] + ADP [cytosol_0] + Phosphate [cytosol_0] + tungstate [cytosol_0]. tungstate transport via ABC system periplasm, no gene assigned. PROTEIN_ASSOCIATION:(3B05.fsa_assembly.RAST.CDS.3383 or 3B05.fsa_assembly.RAST.CDS.3382)
- ATP [cytosol_0] + H2O [cytosol_0] + Glycerol [extracellular space] → H plus [cytosol_0] + ADP [cytosol_0] + Phosphate [cytosol_0] + Glycerol [cytosol_0]. TRANS RXNAVI 26732cebrachyexpGLYCEROL, no gene assigned. PROTEIN_ASSOCIATION:(3B05.fsa_assembly.RAST.CDS.2574 or 3B05.fsa_assembly.RAST.CDS.2577 or 3B05.fsa_assembly.RAST.CDS.2576 or 3B05.fsa_assembly.RAST.CDS.2571 or 3B05.fsa_assembly.RAST.CDS.2575)
- ATP [cytosol_0] + H2O [cytosol_0] + Calomide [extracellular space] → H plus [cytosol_0] + ADP [cytosol_0] + Phosphate [cytosol_0] + Calomide [cytosol_0]. Adenosylcobalamin transport via ABC system periplasm, no gene assigned. PROTEIN_ASSOCIATION:3B05.fsa_assembly.RAST.CDS.3024
- ATP [cytosol_0] + H2O [cytosol_0] + Ala [extracellular space] → H plus [cytosol_0] + ADP [cytosol_0] + Phosphate [cytosol_0] + Ala [cytosol_0]. D alanyl D alanine DalaDala transport via ABC system periplasm, no gene assigned. PROTEIN_ASSOCIATION:(3B05.fsa_assembly.RAST.CDS.3006 or 3B05.fsa_assembly.RAST.CDS.3008 or 3B05.fsa_assembly.RAST.CDS.3010)
- Niacin [extracellular space] ⇌ Niacin [cytosol_0]. Nicotinate transport Plasma membrane, no gene assigned. PROTEIN_ASSOCIATION:Unknown
- Pyridoxal [extracellular space] ⇌ Pyridoxal [cytosol_0]. Pyridoxal transport, no gene assigned. PROTEIN_ASSOCIATION:Unknown
- 1 2 Diacyl sn glycerol dioctadecanoyl [extracellular space] → 1 2 Diacyl sn glycerol dioctadecanoyl [cytosol_0]. 1 2 diacylglycerol transport via flipping periplasm to cytoplasm n C18 0, no gene assigned. PROTEIN_ASSOCIATION:Unknown
- ATP [cytosol_0] + H2O [cytosol_0] + Cu2 plus [cytosol_0] → H plus [cytosol_0] + ADP [cytosol_0] + Phosphate [cytosol_0] + Cu2 plus [extracellular space]. Copper transporting ATPase, no gene assigned. PROTEIN_ASSOCIATION:(1A01.fsa_assembly.RAST.CDS.3853 or 1A01.fsa_assembly.RAST.CDS.167 or 1A01.fsa_assembly.RAST.CDS.3583)
- ATP [cytosol_0] + H2O [cytosol_0] + Cu2 plus [extracellular space] → H plus [cytosol_0] + ADP [cytosol_0] + Phosphate [cytosol_0] + Cu2 plus [cytosol_0]. Copper transport via ABC system, no gene assigned. PROTEIN_ASSOCIATION:(1A01.fsa_assembly.RAST.CDS.3583 or 1A01.fsa_assembly.RAST.CDS.3853 or 1A01.fsa_assembly.RAST.CDS.167)
- K plus [cytosol_0] → K plus [extracellular space]. TRANS RXN 187ce, no gene assigned. PROTEIN_ASSOCIATION:(1A01.fsa_assembly.RAST.CDS.2860 or 1A01.fsa_assembly.RAST.CDS.548 or 1A01.fsa_assembly.RAST.CDS.128)
- ATP [cytosol_0] + H2O [cytosol_0] + Cu2 plus [cytosol_0] → H plus [cytosol_0] + ADP [cytosol_0] + Phosphate [cytosol_0] + Cu2 plus [extracellular space]. Copper transporting ATPase, no gene assigned. PROTEIN_ASSOCIATION:(3B05.fsa_assembly.RAST.CDS.1568 or 3B05.fsa_assembly.RAST.CDS.2338)
- ATP [cytosol_0] + H2O [cytosol_0] + Cu2 plus [extracellular space] → H plus [cytosol_0] + ADP [cytosol_0] + Phosphate [cytosol_0] + Cu2 plus [cytosol_0]. Copper transport via ABC system, no gene assigned. PROTEIN_ASSOCIATION:(3B05.fsa_assembly.RAST.CDS.2338 or 3B05.fsa_assembly.RAST.CDS.1568)
- ATP [cytosol_0] + H2O [cytosol_0] + Mg [extracellular space] → H plus [cytosol_0] + ADP [cytosol_0] + Phosphate [cytosol_0] + Mg [cytosol_0]. Mg2 plus importing ATPase, no gene assigned. PROTEIN_ASSOCIATION:Unknown
- Mg [cytosol_0] ⇌ Mg [extracellular space]. TRANS RXN 141ce, no gene assigned. PROTEIN_ASSOCIATION:3B05.fsa_assembly.RAST.CDS.823